Sulfur metabolism in Bacillus atrophaeus Detrick 1
Subsystem of AGORA2 Bacillus atrophaeus Detrick 1, a genome-scale metabolic model of Bacillus atrophaeus Detrick 1, version 2.01. It holds 9 reactions and 25 genes.

reaction | equation | compartment | EC | gene rule | PMID
S-Alkyl-L-cysteine S-oxide alkyl-sulfenate-lyase | S-Alkyl-L-cysteine S-oxide <-> 2-aminoacrylic acid + Alkyl sulfenate | cytosol | - | BATRDET1_RS05585 or WP_003327181.1 or BATRDET1_RS13500 | -
Adenosine phosphosulfate reductase (Menaquinol) | Menaquinol 8 + Phosphoadenosine phosphosulfate -> 2 proton + Menaquinone 8 + adenosine 3,5-bismonophosphate(4-) + Sulfite | cytosol | 1.8.4.8 | 720556.3.1076_12.peg or 720556.3.1589_12.peg | -
sulfite reductase (NADPH2) | 5 proton + 3 Nicotinamide adenine dinucleotide phosphate - reduced + Sulfite -> 3 Water + Hydrogen sulfide + 3 Nicotinamide adenine dinucleotide phosphate | cytosol | 1.8.1.2 | 720556.3.2113_14.peg or 720556.3.2114_15.peg | -
Thiosulfate thiol sulfurtransferase | 2 Reduced glutathione + thiosulfate(2-) <-> Oxidized glutathione + Hydrogen sulfide + Sulfite | cytosol | - | WP_003327024.1 or BATRDET1_RS02110 or WP_003325257.1 or BATRDET1_RS12660 or WP_003325308.1 or BATRDET1_RS15390 | -
thiol-containing-reductant:hydroperoxide oxidoreductase | 2 Aryl thiol + Hydroperoxide <-> Water + alcohol + Oxidized thiol-containing reductant (R-S-S-R) | cytosol | - | WP_003327384.1 or WP_004430644.1 or ahpC | -
2-mercaptoethanesulfonate,acetoacetate:NADP+ oxidoreductase | Acetoacetate + Coenzyme M + Nicotinamide adenine dinucleotide phosphate <-> Carbon dioxide + Nicotinamide adenine dinucleotide phosphate - reduced + 2-(2-Oxopropylthio)ethanesulfonate | cytosol | - | trxB | -
FMN-dependent monooxygenase taurine | Reduced FMN + O2 + Taurine -> Aminoacetaldehyde + FMN + Water + proton + Sulfite | cytosol | - | WP_013390448.1 or BATRDET1_RS01540 | -
AMP,sulfite:thioredoxin-disulfide oxidoreductase(adenosine-5-phosphosulfate-forming) | Water + Phosphoadenosine phosphosulfate + Reduced thioredoxin -> AMP + 2 proton + hydrogenphosphate + Sulfite + Oxidized thioredoxin | cytosol | 1.8.4.10 | (BATRDET1_RS07450 or BATRDET1_RS05105) and (BATRDET1_RS05105 or BATRDET1_RS07450) | -
Thioredoxin Reductase (NADPH) | proton + Nicotinamide adenine dinucleotide phosphate - reduced + Oxidized thioredoxin -> Nicotinamide adenine dinucleotide phosphate + Reduced thioredoxin | cytosol | 1.6.4.5, 1.8.1.9 | BATRDET1_RS16665 or BATRDET1_RS14560 or BATRDET1_RS10605 or BATRDET1_RS01810 | -

Genes: BATRDET1_RS05585, WP_003327181.1, BATRDET1_RS13500, 720556.3.1076_12.peg, 720556.3.1589_12.peg, WP_003327384.1, WP_004430644.1, ahpC, trxB, BATRDET1_RS07450, BATRDET1_RS05105, 720556.3.2113_14.peg, 720556.3.2114_15.peg, WP_013390448.1, BATRDET1_RS01540, BATRDET1_RS16665, BATRDET1_RS14560, BATRDET1_RS10605, BATRDET1_RS01810, WP_003327024.1, BATRDET1_RS02110, WP_003325257.1, BATRDET1_RS12660, WP_003325308.1, BATRDET1_RS15390